P1_B3 (Mvgnu/glyclact): Glycerolipid metabolism
Organism: an organism or community that the file does not name
4 reactions and 8 genes.
The model file names no subsystems; reactions are grouped by the subsystem or pathway that their identifiers have in BiGG, VMH, KEGG or MetaCyc, so a group may be only a fragment of its pathway.

- D-Glyceraldehyde + H+ + NADPH <-> Glycerol + NADP+ in the cytosol. Alcohol dehydrogenase  glycerol  NADP (EC 1.1.1.2, 1.1.1.21, 1.1.1.372, 1.1.1.72), encoded by BBFJKGGH_00400 or BBFJKGGH_02153 or BBFJKGGH_03755.
- Glycerol -> 3-Hydroxypropanal + H2O in the cytosol. Glycerol dehydratase (EC 4.2.1.30), no gene assigned.
- ATP + Dihydroxyacetone -> ADP + Dihydroxyacetone phosphate + H+ in the cytosol. Dihydroxyacetone kinase (EC 2.7.1.29), encoded by BBFJKGGH_01110 or BBFJKGGH_02172.
- D-Glyceraldehyde + H2O + NAD+ -> (R)-Glycerate + 2 H+ + NADH in the cytosol. D-Glyceraldehyde dehydrogenase (EC 1.2.1.3), encoded by BBFJKGGH_00927 or BBFJKGGH_01354 or BBFJKGGH_01463.

Genes: BBFJKGGH_00400, BBFJKGGH_02153, BBFJKGGH_03755, BBFJKGGH_01110, BBFJKGGH_02172, BBFJKGGH_00927, BBFJKGGH_01354, BBFJKGGH_01463